A KEGG organism pathway
Organism: Candidatus Absconditicoccus praedator (Prokaryotes > Bacteria > Bacteria incertae sedis > Absconditicoccus)
Genes are placed on KEGG's reference pathway by orthology. The organism may not use every step.

## Reaction sequence 1
1. ADP <=> dADP. dADP + Thioredoxin disulfide + H2O <=> Thioredoxin + ADP (R02017, EC 1.17.4.1). Catalysed by ribonucleoside-diphosphate reductase alpha chain: HLG78_02300; ribonucleoside-diphosphate reductase beta chain: HLG78_02305.
2. dADP <=> dATP. ATP + dADP <=> ADP + dATP (R01137, EC 2.7.4.6). Catalysed by nucleoside-diphosphate kinase: ndk (HLG78_03725).
3. New starting compound: GDP <=> dGDP. dGDP + Thioredoxin disulfide + H2O <=> GDP + Thioredoxin (R02019, EC 1.17.4.1). Catalysed by ribonucleoside-diphosphate reductase alpha chain: HLG78_02300; ribonucleoside-diphosphate reductase beta chain: HLG78_02305.
4. dGDP <=> dGTP. ATP + dGDP <=> ADP + dGTP (R01857, EC 2.7.4.6). Catalysed by nucleoside-diphosphate kinase: ndk.
5. New starting compound: CDP <=> dCDP. dCDP + Thioredoxin disulfide + H2O <=> Thioredoxin + CDP (R02024, EC 1.17.4.1). Catalysed by ribonucleoside-diphosphate reductase alpha chain: HLG78_02300; ribonucleoside-diphosphate reductase beta chain: HLG78_02305.
6. dCDP <=> dCTP. ATP + dCDP <=> ADP + dCTP (R02326, EC 2.7.4.6). Catalysed by nucleoside-diphosphate kinase: ndk.
7. New starting compound: UDP <=> dUDP. dUDP + Thioredoxin disulfide + H2O <=> Thioredoxin + UDP (R02018, EC 1.17.4.1). Catalysed by ribonucleoside-diphosphate reductase alpha chain: HLG78_02300; ribonucleoside-diphosphate reductase beta chain: HLG78_02305.
8. dUDP <=> dUTP. ATP + dUDP <=> ADP + dUTP (R02331, EC 2.7.4.6). Catalysed by nucleoside-diphosphate kinase: ndk.

## Reaction sequence 2
1. UDP <=> dUDP. Reaction R02018 (HLG78_02300, HLG78_02305), as in step 7 of reaction sequence 1.
2. dUDP <=> dUTP. Reaction R02331 (ndk), as in step 8 of reaction sequence 1.
3. dUTP <=> dUMP. dUTP + H2O <=> dUMP + Diphosphate (R02100, EC 3.6.1.23). Catalysed by dUTP diphosphatase: HLG78_02485.
4. dUMP <=> dTMP. dUMP + 5,10-Methylenetetrahydrofolate <=> Dihydrofolate + dTMP (R02101, EC 2.1.1.45). Catalysed by thymidylate synthase: thyA (HLG78_00915).
5. dTMP <=> dTDP. ATP + dTMP <=> ADP + dTDP (R02094, EC 2.7.4.9). Catalysed by dTMP kinase: HLG78_02480.
6. dTDP <=> dTTP. ATP + dTDP <=> ADP + dTTP (R02093, EC 2.7.4.6). Catalysed by nucleoside-diphosphate kinase: ndk.

## Reaction sequence 3 (genes listed for only part of it)
1. D-Fructose 6-phosphate <=> D-Glucosamine 6-phosphate. L-Glutamine + D-Fructose 6-phosphate <=> L-Glutamate + D-Glucosamine 6-phosphate (R00768, EC 2.6.1.16). Catalysed by glutamine---fructose-6-phosphate transaminase (isomerizing): glmS (HLG78_02350).
2. D-Glucosamine 6-phosphate <=> alpha-D-Glucosamine 1-phosphate. Reaction R02060. No gene is listed for this step.
3. alpha-D-Glucosamine 1-phosphate <=> N-Acetyl-alpha-D-glucosamine 1-phosphate. Reaction R05332. No gene is listed for this step.
4. N-Acetyl-alpha-D-glucosamine 1-phosphate <=> UDP-N-acetyl-alpha-D-glucosamine. Reaction R00416. No gene is listed for this step.
5. UDP-N-acetyl-alpha-D-glucosamine <=> UDP-N-acetyl-3-(1-carboxyvinyl)-D-glucosamine. Phosphoenolpyruvate + UDP-N-acetyl-alpha-D-glucosamine <=> UDP-N-acetyl-3-(1-carboxyvinyl)-D-glucosamine + Orthophosphate (R00660, EC 2.5.1.7). Catalysed by UDP-N-acetylglucosamine 1-carboxyvinyltransferase: HLG78_05045.
6. UDP-N-acetyl-3-(1-carboxyvinyl)-D-glucosamine <=> UDP-N-acetylmuramate. UDP-N-acetylmuramate + NAD+ <=> UDP-N-acetyl-3-(1-carboxyvinyl)-D-glucosamine + NADH + H+ (R03191, EC 1.3.1.98). Catalysed by UDP-N-acetylmuramate dehydrogenase: murB (HLG78_02005). Alternatively: UDP-N-acetylmuramate + NADP+ <=> UDP-N-acetyl-3-(1-carboxyvinyl)-D-glucosamine + NADPH + H+ (R03192, EC 1.3.1.98). Catalysed by UDP-N-acetylmuramate dehydrogenase: murB.

## Reaction sequence 4 (genes listed for only part of it)
1. UMP <=> UDP. ATP + UMP <=> ADP + UDP (R00158, EC 2.7.4.22). Catalysed by uridylate kinase: HLG78_03280.
2. UDP <=> UTP. ATP + UDP <=> ADP + UTP (R00156, EC 2.7.4.6). Catalysed by nucleoside-diphosphate kinase: ndk.
3. UTP <=> CTP. Reaction R00571 or R00573. No gene is listed for this step.
4. CTP <=> CDP. ATP + CDP <=> ADP + CTP (R00570, EC 2.7.4.6). Catalysed by nucleoside-diphosphate kinase: ndk.

## Reaction sequence 5 (genes listed for only part of it)
1. Tetrahydrofolate <=> 5,10-Methylenetetrahydrofolate. 5,10-Methylenetetrahydrofolate + Glycine + H2O <=> Tetrahydrofolate + L-Serine (R00945, EC 2.1.2.1). Catalysed by glycine hydroxymethyltransferase: HLG78_04815.
2. 5,10-Methylenetetrahydrofolate <=> 5,10-Methenyltetrahydrofolate. 5,10-Methylenetetrahydrofolate + NADP+ <=> 5,10-Methenyltetrahydrofolate + NADPH (R01220, EC 1.5.1.5). Catalysed by methylenetetrahydrofolate dehydrogenase (NADP+) / methenyltetrahydrofolate cyclohydrolase: HLG78_02605.
3. 5,10-Methenyltetrahydrofolate <=> 10-Formyltetrahydrofolate. 5,10-Methenyltetrahydrofolate + H2O <=> 10-Formyltetrahydrofolate + H+ (R01655, EC 3.5.4.9). Catalysed by methylenetetrahydrofolate dehydrogenase (NADP+) / methenyltetrahydrofolate cyclohydrolase: HLG78_02605.
4. 10-Formyltetrahydrofolate <=> Tetrahydrofolate. Reaction R00943. No gene is listed for this step.

## Reaction sequence 6 (genes listed for only part of it)
1. IMP <=> N6-(1,2-Dicarboxyethyl)-AMP. Reaction R01135. No gene is listed for this step.
2. N6-(1,2-Dicarboxyethyl)-AMP <=> AMP. Reaction R01083. No gene is listed for this step.
3. AMP <=> ADP. ATP + AMP <=> 2 ADP (R00127, EC 2.7.4.3). Catalysed by adenylate kinase: HLG78_01785.
4. ADP <=> ATP. ATP + NDP <=> ADP + Nucleoside triphosphate (R00331, EC 2.7.4.6). Catalysed by nucleoside-diphosphate kinase: ndk.

## Reaction sequence 7 (genes listed for only part of it)
1. IMP <=> Xanthosine 5'-phosphate. Reaction R01130. No gene is listed for this step.
2. Xanthosine 5'-phosphate <=> GMP. Reaction R01230 or R01231. No gene is listed for this step.
3. GMP <=> GDP. ATP + GMP <=> ADP + GDP (R00332, EC 2.7.4.8). Catalysed by guanylate kinase: gmk (HLG78_00920).
4. GDP <=> GTP. ATP + GDP <=> ADP + GTP (R00330, EC 2.7.4.6). Catalysed by nucleoside-diphosphate kinase: ndk.

## Further reactions
- Dihydrofolate <=> Tetrahydrofolate. Tetrahydrofolate + NAD+ <=> Dihydrofolate + NADH + H+ (R00936, EC 1.5.1.3). Catalysed by dihydrofolate reductase: HLG78_04820.
- Dihydrofolate <=> Tetrahydrofolate. Tetrahydrofolate + NADP+ <=> Dihydrofolate + NADPH + H+ (R00939, EC 1.5.1.3). Catalysed by dihydrofolate reductase: HLG78_04820.
- 5'-Methylthioadenosine <=> S-Methyl-5-thio-D-ribose 1-phosphate. 5'-Methylthioadenosine + Orthophosphate <=> Adenine + S-Methyl-5-thio-D-ribose 1-phosphate (R01402, EC 2.4.2.28). Catalysed by purine-nucleoside/S-methyl-5'-thioadenosine phosphorylase / adenosine deaminase: HLG78_02145.
- 2-Hydroxy-3-keto-5-methylthiopentenyl-1-phosphate <=> 1,2-Dihydroxy-5-(methylthio)pent-1-en-3-one. 2-Hydroxy-3-keto-5-methylthiopentenyl-1-phosphate + H2O <=> 1,2-Dihydroxy-5-(methylthio)pent-1-en-3-one + Orthophosphate (R07394, EC 3.1.3.87). Catalysed by 2-hydroxy-3-keto-5-methylthiopentenyl-1-phosphate phosphatase: HLG78_02195.
- 3-Methyl-2-oxobutanoic acid <=> L-Valine. L-Valine + 2-Oxoglutarate <=> 3-Methyl-2-oxobutanoic acid + L-Glutamate (R01214, EC 2.6.1.42). Catalysed by branched-chain amino acid aminotransferase: HLG78_05110.
- (S)-3-Methyl-2-oxopentanoic acid <=> L-Isoleucine. L-Isoleucine + 2-Oxoglutarate <=> (S)-3-Methyl-2-oxopentanoic acid + L-Glutamate (R02199, EC 2.6.1.42). Catalysed by branched-chain amino acid aminotransferase: HLG78_05110.
- 5-Oxopentanoate <=> Glutarate. 5-Oxopentanoate + NAD+ + H2O <=> Glutarate + NADH + H+ (R02401, EC 1.2.1.20). Catalysed by succinate-semialdehyde dehydrogenase / glutarate-semialdehyde dehydrogenase: HLG78_03310.
- L-Glutamate <=> L-Glutamyl-tRNA(Glu). tRNA(Glu) + L-Glutamate + ATP <=> L-Glutamyl-tRNA(Glu) + Diphosphate + AMP (R05578, EC 6.1.1.17). Catalysed by glutamyl-tRNA synthetase: HLG78_01705.
- Guanosine <=> alpha-D-Ribose 1-phosphate. Guanosine + Orthophosphate <=> Guanine + alpha-D-Ribose 1-phosphate (R02147, EC 2.4.2.1). Catalysed by purine-nucleoside/S-methyl-5'-thioadenosine phosphorylase / adenosine deaminase: HLG78_02145.
- Adenylyl-[sulfur-carrier protein] <=> Thiocarboxy-[sulfur-carrier protein]. [Enzyme]-S-sulfanylcysteine + Adenylyl-[sulfur-carrier protein] + Reduced acceptor <=> AMP + Thiocarboxy-[sulfur-carrier protein] + [Enzyme]-cysteine + Acceptor (R07461, EC 2.8.1.4). Catalysed by tRNA uracil 4-sulfurtransferase: HLG78_05240.
- L-Aspartate 4-semialdehyde <=> (2S,4S)-4-Hydroxy-2,3,4,5-tetrahydrodipicolinate. L-Aspartate 4-semialdehyde + Pyruvate <=> (2S,4S)-4-Hydroxy-2,3,4,5-tetrahydrodipicolinate + H2O (R10147, EC 4.3.3.7). Catalysed by 4-hydroxy-tetrahydrodipicolinate synthase: HLG78_02155.
- meso-2,6-Diaminoheptanedioate <=> L-Lysine. meso-2,6-Diaminoheptanedioate <=> L-Lysine + CO2 (R00451, EC 4.1.1.20). Catalysed by diaminopimelate decarboxylase: HLG78_00200.
- N-Succinyl-LL-2,6-diaminoheptanedioate <=> LL-2,6-Diaminoheptanedioate. N-Succinyl-LL-2,6-diaminoheptanedioate + H2O <=> Succinate + LL-2,6-Diaminoheptanedioate (R02734, EC 3.5.1.18). Catalysed by succinyl-diaminopimelate desuccinylase: HLG78_00205, HLG78_01455.
- L-Leucine <=> 4-Methyl-2-oxopentanoate. L-Leucine + 2-Oxoglutarate <=> 4-Methyl-2-oxopentanoate + L-Glutamate (R01090, EC 2.6.1.42). Catalysed by branched-chain amino acid aminotransferase: HLG78_05110.
- Nitrogen <=> Ammonia. 16 ATP + Nitrogen + 8 Reduced ferredoxin + 8 H+ + 16 H2O <=> 16 Orthophosphate + 16 ADP + 8 Oxidized ferredoxin + 2 Ammonia + Hydrogen (R05185, EC 1.18.6.1). Catalysed by nitrogenase iron protein NifH: HLG78_04240.
- Phosphoenolpyruvate + D-Erythrose 4-phosphate <=> 2-Dehydro-3-deoxy-D-arabino-heptonate 7-phosphate. Phosphoenolpyruvate + D-Erythrose 4-phosphate + H2O <=> 2-Dehydro-3-deoxy-D-arabino-heptonate 7-phosphate + Orthophosphate (R01826, EC 2.5.1.54). Catalysed by 3-deoxy-7-phosphoheptulonate synthase: HLG78_01530.
- Adenosine <=> Inosine. Adenosine + H2O <=> Inosine + Ammonia (R01560, EC 3.5.4.4). Catalysed by purine-nucleoside/S-methyl-5'-thioadenosine phosphorylase / adenosine deaminase: HLG78_02145.
- Inosine <=> Hypoxanthine. Inosine + Orthophosphate <=> Hypoxanthine + alpha-D-Ribose 1-phosphate (R01863, EC 2.4.2.1). Catalysed by purine-nucleoside/S-methyl-5'-thioadenosine phosphorylase / adenosine deaminase: HLG78_02145.
- GTP <=> (8S)-3',8-Cyclo-7,8-dihydroguanosine 5'-triphosphate. GTP + S-Adenosyl-L-methionine + Reduced acceptor <=> (8S)-3',8-Cyclo-7,8-dihydroguanosine 5'-triphosphate + 5'-Deoxyadenosine + L-Methionine + Acceptor (R09394, EC 4.1.99.22). Catalysed by GTP 3',8-cyclase: HLG78_04155, HLG78_04215.
- UDP-N-acetyl-alpha-D-glucosamine <=> UDP-N-acetyl-2-amino-2-deoxy-D-glucuronate. UDP-N-acetyl-alpha-D-glucosamine + 2 NAD+ + H2O <=> UDP-N-acetyl-2-amino-2-deoxy-D-glucuronate + 2 NADH + 2 H+ (R00421, EC 1.1.1.136). Catalysed by UDP-N-acetyl-D-glucosamine dehydrogenase: HLG78_01210.
- Decaprenol phosphate + UDP-N-acetyl-D-glucosamine <=> GlcNAc-pyrophosphoryldecaprenol. UDP-N-acetyl-D-glucosamine + Decaprenol phosphate <=> UMP + GlcNAc-pyrophosphoryldecaprenol (R12075, EC 2.7.8.35). Catalysed by UDP-GlcNAc:undecaprenyl-phosphate/decaprenyl-phosphate GlcNAc-1-phosphate transferase: HLG78_03615.
- L-Arginine <=> Guanidinoacetate. L-Arginine + Glycine <=> L-Ornithine + Guanidinoacetate (R00565, EC 2.1.4.1). Catalysed by glycine amidinotransferase: HLG78_04130.
- L-Glutamate <=> L-Glutamyl 5-phosphate. ATP + L-Glutamate <=> ADP + L-Glutamyl 5-phosphate (R00239, EC 2.7.2.11). Catalysed by glutamate 5-kinase: HLG78_00600.
- UDP-alpha-D-galactose <=> UDP-glucose. UDP-glucose <=> UDP-alpha-D-galactose (R00291, EC 5.1.3.2). Catalysed by UDP-glucose 4-epimerase: HLG78_01900.
- Prephenate <=> Phenylpyruvate. Prephenate <=> Phenylpyruvate + H2O + CO2 (R01373, EC 4.2.1.51). Catalysed by prephenate dehydratase: HLG78_02575.
- Succinate semialdehyde <=> Succinate. Succinate semialdehyde + NAD+ + H2O <=> Succinate + NADH + H+ (R00713, EC 1.2.1.16). Catalysed by succinate-semialdehyde dehydrogenase / glutarate-semialdehyde dehydrogenase: HLG78_03310.
- Succinate semialdehyde <=> Succinate. Succinate semialdehyde + NADP+ + H2O <=> Succinate + NADPH + H+ (R00714, EC 1.2.1.16, 1.2.1.79). Catalysed by succinate-semialdehyde dehydrogenase / glutarate-semialdehyde dehydrogenase: HLG78_03310.
- L-Arogenate <=> L-Phenylalanine. L-Arogenate <=> L-Phenylalanine + H2O + CO2 (R00691, EC 4.2.1.51). Catalysed by prephenate dehydratase: HLG78_02575.
- GTP <=> Guanosine 3'-diphosphate 5'-triphosphate. ATP + GTP <=> AMP + Guanosine 3'-diphosphate 5'-triphosphate (R00429, EC 2.7.6.5). Catalysed by GTP diphosphokinase / guanosine-3',5'-bis(diphosphate) 3'-diphosphatase: HLG78_03745.
- Guanosine 3',5'-bis(diphosphate) <=> GDP. Guanosine 3',5'-bis(diphosphate) + H2O <=> GDP + Diphosphate (R00336, EC 3.1.7.2). Catalysed by GTP diphosphokinase / guanosine-3',5'-bis(diphosphate) 3'-diphosphatase: HLG78_03745.
- GTP <=> 3',5'-Cyclic GMP. GTP <=> 3',5'-Cyclic GMP + Diphosphate (R00434, EC 4.6.1.1). Catalysed by adenylate cyclase: HLG78_00030, HLG78_00775.
- dGTP <=> dGMP. dGTP + H2O <=> dGMP + Diphosphate (R01855, EC 3.6.1.-). Catalysed by XTP/dITP diphosphohydrolase: HLG78_02335.
- GTP <=> dGTP. GTP + Formate <=> dGTP + CO2 + H2O (R11633, EC 1.1.98.6). Catalysed by ribonucleoside-triphosphate reductase (formate): HLG78_01100.
- Dihydrofolate <=> Folate. Dihydrofolate + NAD+ <=> Folate + NADH + H+ (R02235, EC 1.5.1.3). Catalysed by dihydrofolate reductase: HLG78_04820.
- Folate <=> Tetrahydrofolate. Tetrahydrofolate + 2 NAD+ <=> Folate + 2 NADH + 2 H+ (R00937, EC 1.5.1.3). Catalysed by dihydrofolate reductase: HLG78_04820.
- Tetrahydrofolate <=> 10-Formyltetrahydrofolate. L-Methionyl-tRNA + 10-Formyltetrahydrofolate <=> Tetrahydrofolate + N-Formylmethionyl-tRNA (R03940, EC 2.1.2.9). Catalysed by methionyl-tRNA formyltransferase: fmt (HLG78_02550).
- Folate <=> Tetrahydrofolate. Tetrahydrofolate + 2 NADP+ <=> Folate + 2 NADPH + 2 H+ (R00940, EC 1.5.1.3). Catalysed by dihydrofolate reductase: HLG78_04820.
- Dihydrofolate <=> Folate. Dihydrofolate + NADP+ <=> Folate + NADPH + H+ (R02236, EC 1.5.1.3). Catalysed by dihydrofolate reductase: HLG78_04820.
- Adenosine <=> Adenine. Adenosine + Orthophosphate <=> Adenine + alpha-D-Ribose 1-phosphate (R01561, EC 2.4.2.1). Catalysed by purine-nucleoside/S-methyl-5'-thioadenosine phosphorylase / adenosine deaminase: HLG78_02145.
- ATP <=> 3',5'-Cyclic AMP. ATP <=> 3',5'-Cyclic AMP + Diphosphate (R00089, EC 4.6.1.1). Catalysed by adenylate cyclase: HLG78_00030, HLG78_00775.
- dADP <=> dAMP. ATP + dAMP <=> ADP + dADP (R01547, EC 2.7.4.3). Catalysed by adenylate kinase: HLG78_01785.
- ATP <=> dATP. ATP + Formate <=> dATP + CO2 + H2O (R11634, EC 1.1.98.6). Catalysed by ribonucleoside-triphosphate reductase (formate): HLG78_01100.
- Dimethylallyl diphosphate <=> tRNA containing 6-isopentenyladenosine. Dimethylallyl diphosphate + tRNA adenine <=> Diphosphate + tRNA containing 6-isopentenyladenosine (R01122, EC 2.5.1.75). Catalysed by tRNA dimethylallyltransferase: miaA (HLG78_04785).
- dCTP <=> dUTP. dCTP + H2O <=> dUTP + Ammonia (R02325, EC 3.5.4.13). Catalysed by dCTP deaminase: HLG78_02490.
- dUDP <=> dUMP. ATP + dUMP <=> ADP + dUDP (R02098, EC 2.7.4.9). Catalysed by dTMP kinase: HLG78_02480.
- dUTP <=> UTP. UTP + Formate <=> dUTP + CO2 + H2O (R11635, EC 1.1.98.6). Catalysed by ribonucleoside-triphosphate reductase (formate): HLG78_01100.
- CTP <=> dCTP. CTP + Formate <=> dCTP + CO2 + H2O (R11636, EC 1.1.98.6). Catalysed by ribonucleoside-triphosphate reductase (formate): HLG78_01100.
- L-Serine <=> 5,10-Methylenetetrahydromethanopterin. L-Serine + 5,6,7,8-Tetrahydromethanopterin <=> 5,10-Methylenetetrahydromethanopterin + Glycine + H2O (R09099, EC 2.1.2.1). Catalysed by glycine hydroxymethyltransferase: HLG78_04815.
- Thiamin diphosphate <=> Thiamin triphosphate. Thiamin diphosphate + ADP <=> Thiamin triphosphate + AMP (R11319, EC 2.7.4.3). Catalysed by adenylate kinase: HLG78_01785.
- meso-2,6-Diaminoheptanedioate <=> UDP-N-acetylmuramoyl-L-alanyl-gamma-D-glutamyl-meso-2,6-diaminopimelate. ATP + UDP-N-acetylmuramoyl-L-alanyl-D-glutamate + meso-2,6-Diaminoheptanedioate <=> ADP + Orthophosphate + UDP-N-acetylmuramoyl-L-alanyl-gamma-D-glutamyl-meso-2,6-diaminopimelate (R02788, EC 6.3.2.13). Catalysed by UDP-N-acetylmuramoyl-L-alanyl-D-glutamate--2,6-diaminopimelate ligase: HLG78_01660.
- UDP-N-acetylmuramoyl-L-alanyl-gamma-D-glutamyl-meso-2,6-diaminopimelate <=> UDP-N-acetylmuramoyl-L-alanyl-D-glutamyl-6-carboxy-L-lysyl-D-alanyl-D-alanine. ATP + UDP-N-acetylmuramoyl-L-alanyl-gamma-D-glutamyl-meso-2,6-diaminopimelate + D-Alanyl-D-alanine <=> ADP + Orthophosphate + UDP-N-acetylmuramoyl-L-alanyl-D-glutamyl-6-carboxy-L-lysyl-D-alanyl-D-alanine (R04617, EC 6.3.2.10). Catalysed by UDP-N-acetylmuramoyl-tripeptide--D-alanyl-D-alanine ligase: HLG78_03590.
- UDP-N-acetylmuramoyl-L-alanyl-D-glutamyl-6-carboxy-L-lysyl-D-alanyl-D-alanine <=> Undecaprenyl-diphospho-N-acetylmuramoyl-L-alanyl-D-glutamyl-meso-2,6-diaminopimeloyl-D-alanyl-D-alanine. UDP-N-acetylmuramoyl-L-alanyl-D-glutamyl-6-carboxy-L-lysyl-D-alanyl-D-alanine + di-trans,poly-cis-Undecaprenyl phosphate <=> UMP + Undecaprenyl-diphospho-N-acetylmuramoyl-L-alanyl-D-glutamyl-meso-2,6-diaminopimeloyl-D-alanyl-D-alanine (R05630, EC 2.7.8.13). Catalysed by phospho-N-acetylmuramoyl-pentapeptide-transferase: HLG78_01725.
- Undecaprenyl-diphospho-N-acetylmuramoyl-L-alanyl-D-glutamyl-meso-2,6-diaminopimeloyl-D-alanyl-D-alanine <=> Undecaprenyl-diphospho-N-acetylmuramoyl-(N-acetylglucosamine)-L-alanyl-D-glutamyl-meso-2,6-diaminopimeloyl-D-alanyl-D-alanine. Undecaprenyl-diphospho-N-acetylmuramoyl-L-alanyl-D-glutamyl-meso-2,6-diaminopimeloyl-D-alanyl-D-alanine + UDP-N-acetyl-alpha-D-glucosamine <=> Undecaprenyl-diphospho-N-acetylmuramoyl-(N-acetylglucosamine)-L-alanyl-D-glutamyl-meso-2,6-diaminopimeloyl-D-alanyl-D-alanine + UDP (R05032, EC 2.4.1.227). Catalysed by UDP-N-acetylglucosamine--N-acetylmuramyl-(pentapeptide) pyrophosphoryl-undecaprenol N-acetylglucosamine transferase: HLG78_01990.
- dGDP <=> dGMP. ATP + dGMP <=> ADP + dGDP (R02090, EC 2.7.4.8). Catalysed by guanylate kinase: gmk.
- 4-Guanidinobutanoate <=> 4-Aminobutanoate. L-Arginine + 4-Aminobutanoate <=> L-Ornithine + 4-Guanidinobutanoate (R01989, EC 2.1.4.1). Catalysed by glycine amidinotransferase: HLG78_04130.
- 4a-Hydroxytetrahydrobiopterin <=> Dihydrobiopterin. 4a-Hydroxytetrahydrobiopterin <=> Dihydrobiopterin + H2O (R04734, EC 4.2.1.96). Catalysed by 4a-hydroxytetrahydrobiopterin dehydratase: HLG78_02425.
- Tetrahydrobiopterin <=> 7,8-Dihydrobiopterin. Tetrahydrobiopterin + NADP+ <=> 7,8-Dihydrobiopterin + NADPH + H+ (R11765, EC 1.5.1.3). Catalysed by dihydrofolate reductase: HLG78_04820.
- 3'-Phosphoadenylyl sulfate <=> Adenylyl sulfate. 3'-Phosphoadenylyl sulfate + H2O <=> Adenylyl sulfate + Orthophosphate (R00508, EC 3.1.3.7). Catalysed by 3'(2'), 5'-bisphosphate nucleotidase: HLG78_01155.
- Cys-Gly <=> Glycine + L-Cysteine. Cys-Gly + H2O <=> L-Cysteine + Glycine (R00899, EC 3.4.11.1). Catalysed by leucyl aminopeptidase: HLG78_03390.
- Glutathione <=> R-S-Glutathione. RX + Glutathione <=> Halide + R-S-Glutathione (R03522, EC 2.5.1.18). Catalysed by glutathione S-transferase: HLG78_01515.
- R-S-Cysteinylglycine <=> S-Substituted L-cysteine. R-S-Cysteinylglycine + H2O <=> S-Substituted L-cysteine + Glycine (R04951, EC 3.4.11.1). Catalysed by leucyl aminopeptidase: HLG78_03390.
- ITP <=> IDP. ITP + H2O <=> IDP + Orthophosphate (R00719, EC 3.6.1.73). Catalysed by inosine/xanthosine triphosphatase: HLG78_00575.
- ITP <=> IMP. ITP + H2O <=> IMP + Diphosphate (R00720, EC 3.6.1.66). Catalysed by XTP/dITP diphosphohydrolase: HLG78_02335.
- ITP <=> IDP. ATP + IDP <=> ADP + ITP (R00722, EC 2.7.4.6). Catalysed by nucleoside-diphosphate kinase: ndk.
- (R)-S-Lactoylglutathione <=> (R)-Lactate. (R)-S-Lactoylglutathione + H2O <=> Glutathione + (R)-Lactate (R01736, EC 3.1.2.6). Catalysed by hydroxyacylglutathione hydrolase: HLG78_00335.
- UDP-N-acetylmuramoyl-L-alanine <=> UDP-N-acetylmuramoyl-L-alanyl-D-glutamate. ATP + UDP-N-acetylmuramoyl-L-alanine + D-Glutamate <=> ADP + Orthophosphate + UDP-N-acetylmuramoyl-L-alanyl-D-glutamate (R02783, EC 6.3.2.9). Catalysed by UDP-N-acetylmuramoylalanine--D-glutamate ligase: HLG78_00370.
- UDP-N-acetylmuramoyl-L-alanyl-gamma-D-glutamyl-L-lysine <=> UDPMurNAc(oyl-L-Ala-D-gamma-Glu-L-Lys-D-Ala-D-Ala). ATP + UDP-N-acetylmuramoyl-L-alanyl-gamma-D-glutamyl-L-lysine + D-Alanyl-D-alanine <=> ADP + Orthophosphate + UDPMurNAc(oyl-L-Ala-D-gamma-Glu-L-Lys-D-Ala-D-Ala) (R04573, EC 6.3.2.10). Catalysed by UDP-N-acetylmuramoyl-tripeptide--D-alanyl-D-alanine ligase: HLG78_03590.
- UDPMurNAc(oyl-L-Ala-D-gamma-Glu-L-Lys-D-Ala-D-Ala) <=> MurAc(oyl-L-Ala-D-gamma-Glu-L-Lys-D-Ala-D-Ala)-diphospho-undecaprenol. UDPMurNAc(oyl-L-Ala-D-gamma-Glu-L-Lys-D-Ala-D-Ala) + di-trans,poly-cis-Undecaprenyl phosphate <=> UMP + MurAc(oyl-L-Ala-D-gamma-Glu-L-Lys-D-Ala-D-Ala)-diphospho-undecaprenol (R05629, EC 2.7.8.13). Catalysed by phospho-N-acetylmuramoyl-pentapeptide-transferase: HLG78_01725.
- MurAc(oyl-L-Ala-D-gamma-Glu-L-Lys-D-Ala-D-Ala)-diphospho-undecaprenol <=> Undecaprenyl-diphospho-N-acetylmuramoyl-(N-acetylglucosamine)-L-alanyl-gamma-D-glutamyl-L-lysyl-D-alanyl-D-alanine. MurAc(oyl-L-Ala-D-gamma-Glu-L-Lys-D-Ala-D-Ala)-diphospho-undecaprenol + UDP-N-acetyl-alpha-D-glucosamine <=> Undecaprenyl-diphospho-N-acetylmuramoyl-(N-acetylglucosamine)-L-alanyl-gamma-D-glutamyl-L-lysyl-D-alanyl-D-alanine + UDP (R05662, EC 2.4.1.227). Catalysed by UDP-N-acetylglucosamine--N-acetylmuramyl-(pentapeptide) pyrophosphoryl-undecaprenol N-acetylglucosamine transferase: HLG78_01990.
- XTP <=> Xanthosine 5'-phosphate. XTP + H2O <=> Xanthosine 5'-phosphate + Diphosphate (R02720, EC 3.6.1.66). Catalysed by XTP/dITP diphosphohydrolase: HLG78_02335.
- UDP-N-acetylmuramoyl-L-alanine <=> UDP-N-acetylmuramate. ATP + UDP-N-acetylmuramate + L-Alanine <=> ADP + Orthophosphate + UDP-N-acetylmuramoyl-L-alanine (R03193, EC 6.3.2.8). Catalysed by UDP-N-acetylmuramate--alanine ligase: HLG78_03020.
- L-Selenocysteine <=> L-Alanine + Hydrogen selenide. L-Selenocysteine + Reduced acceptor <=> Hydrogen selenide + L-Alanine + Acceptor (R03599, EC 4.4.1.16). Catalysed by cysteine desulfurase / selenocysteine lyase: HLG78_04970.
- Glutaminyl-tRNA <=> L-Glutamyl-tRNA(Gln). Glutaminyl-tRNA + L-Glutamate + Orthophosphate + ADP <=> L-Glutamyl-tRNA(Gln) + L-Glutamine + ATP + H2O (R03905, EC 6.3.5.7). Catalysed by aspartyl-tRNA(Asn)/glutamyl-tRNA(Gln) amidotransferase subunit A: gatA (HLG78_00630); aspartyl-tRNA(Asn)/glutamyl-tRNA(Gln) amidotransferase subunit B: gatB (HLG78_00785); aspartyl-tRNA(Asn)/glutamyl-tRNA(Gln) amidotransferase subunit C: HLG78_03040.
- L-Selenomethionine <=> Selenomethionyl-tRNA(Met). ATP + L-Selenomethionine + tRNA(Met) <=> AMP + Diphosphate + Selenomethionyl-tRNA(Met) (R04773, EC 6.1.1.10). Catalysed by methionyl-tRNA synthetase: HLG78_02815.
- (S)-2-Aminobutanoate <=> 2-Oxobutanoate. (S)-2-Aminobutanoate + 2-Oxoglutarate <=> 2-Oxobutanoate + L-Glutamate (R10991, EC 2.6.1.42). Catalysed by branched-chain amino acid aminotransferase: HLG78_05110.

## Other genes on the map
- HLG78_04685: F0F1 ATP synthase subunit A [K02108]
- HLG78_04695: hypothetical protein [K02109]
- HLG78_04690: ATP F0F1 synthase subunit C [K02110]
- HLG78_04705: F0F1 ATP synthase subunit alpha [K02111; EC 7.1.2.2, 7.2.2.1]
- HLG78_03710: F0F1 ATP synthase subunit beta [K02112; EC 7.1.2.2, 7.2.2.1]
- HLG78_05185: F0F1 ATP synthase subunit epsilon [K02114]
- atpG (HLG78_02475): ATP synthase F1 subunit gamma [K02115]
- HLG78_05270: penicillin-binding protein 2 [K08384]

This pathway is Metabolic pathways - Candidatus Absconditicoccus praedator.
KEGG pathway aprd01100
Class: Pathway map

## Modules complete in this genome
- Deoxyribonucleotide biosynthesis, ADP/GDP/CDP/UDP => dATP/dGTP/dCTP/dUTP (M00053)
- Pyrimidine deoxyribonucleotide biosynthesis, UDP => dTTP (M00938)
